Path2Models BMID000000141270: Limonene and pinene degradation
Organism: Caulobacter crescentus (strain NA1000 / CB15N)
5 reactions and 10 genes.
The model assigns no subsystems; reactions are grouped by the KEGG pathway of their KEGG reaction, so a group may be only a fragment of its pathway. Arrows are two-way because the pipeline did not curate directions.

reaction | equation | compartment | EC | gene rule | PMID
MNXR9824_i: limonene-1,2-epoxide hydrolase | H2O + (4R)-limonene 1beta,2beta-epoxide ⇌ (1S,2S,4R)-limonene-1,2-diol | intracellular | 3.3.2.8 | CCNA_03056 | -
MNXR4546_i: Aldehyde:NAD+ oxidoreductase | H2O + perillyl aldehyde + NAD(+) ⇌ 2 H(+) + NADH(2-) + perillate | intracellular | 1.2.1.3 | CCNA_00424 or xylA or CCNA_01274 or CCNA_03695 | -
MNXR4971_i: trans-2-Methyl-5-isopropylhexa-2,5-dienoyl-CoA hydro-lyase | 3-Hydroxy-2,6-dimethyl-5-methylene-heptanoyl-CoA ⇌ trans-2-Methyl-5-isopropylhexa-2,5-dienoyl-CoA + H2O | intracellular | 4.2.1.17 | CCNA_00074 or CCNA_00358 or CCNA_01414 or CCNA_01794 or CCNA_01891 | -
MNXR1023_i: cis-2-Methyl-5-isopropylhexa-2,5-dienoyl-CoA hydro-lyase | 3-Hydroxy-2,6-dimethyl-5-methylene-heptanoyl-CoA ⇌ cis-2-Methyl-5-isopropylhexa-2,5-dienoyl-CoA + H2O | intracellular | 4.2.1.17 | CCNA_00074 or CCNA_00358 or CCNA_01414 or CCNA_01794 or CCNA_01891 | -
MNXR9821_i: limonene-1,2-epoxide hydrolase | H2O + a (4S)-1,2-epoxymenth-8-ene ⇌ (1R,2R,4S)-limonene-1,2-diol | intracellular | 3.3.2.8 | CCNA_03056 | -